Base excision repair - Aeromonas hydrophila AH10
KEGG pathway ahi03410
Organism: Aeromonas hydrophila AH10 (Prokaryotes > Bacteria > other Gammaproteobacteria > Aeromonas)
Projected from a reference pathway through KEGG orthologs, so not all of it need apply to this organism.
Class: Genetic Information Processing > Replication and repair

Base excision repair (BER) is the predominant DNA damage repair pathway for the processing of small base lesions, derived from oxidation and alkylation damages. BER is normally defined as DNA repair initiated by lesion-specific DNA glycosylases and completed by either of the two sub-pathways: short-patch BER where only one nucleotide is replaced and long-patch BER where 2-13 nucleotides are replaced. Each sub-pathway of BER relies on the formation of protein complexes that assemble at the site of the DNA lesion and facilitate repair in a coordinated fashion. This process of complex formation appears to provide an increase in specificity and efficiency to the BER pathway, thereby facilitating the maintenance of genome integrity by preventing the accumulation of highly toxic repair intermediates.

## Genes
* VU14_08555: endonuclease III [K10773; EC 3.2.2.-, 4.2.99.18]
* VU14_05945: uracil-DNA glycosylase [K03648; EC 3.2.2.27]
* VU14_02765: adenine glycosylase [K03575; EC 3.2.2.31]
* VU14_21650: formamidopyrimidine-DNA glycosylase [K10563; EC 3.2.2.23, 4.2.99.18]
* VU14_17295: AraC family transcriptional regulator [K13529; EC 3.2.2.21]
* VU14_21830: DNA-3-methyladenine glycosidase [K01246; EC 3.2.2.20]
* VU14_06885: exodeoxyribonuclease III [K01142; EC 3.1.11.2]
* VU14_09890: endonuclease IV [K01151; EC 3.1.21.2]
* VU14_21505: DNA polymerase I [K02335; EC 2.7.7.7]
* VU14_05315: ssDNA exonuclease RecJ [K07462; EC 3.1.-.-]
* ligA (VU14_16535): NAD-dependent DNA ligase LigA [K01972; EC 6.5.1.2]
